KBase model GCF_001558415.1: Pantothenate and CoA biosynthesis
Organism: Vibrio fluvialis
12 reactions and 11 genes.
The model file names no subsystems; reactions are grouped by the subsystem or pathway that their identifiers have in BiGG, VMH, KEGG or MetaCyc, so a group may be only a fragment of its pathway.

- ATP + PAN ⇌ ADP + H+ + 4-phosphopantothenate in the cytosol. ATP:pantothenate 4'-phosphotransferase (EC 2.7.1.33), encoded by AL536_RS19300.
- CTP + L-Cysteine + 4-phosphopantothenate → PPi + CMP + 2 H+ + (R)-4'-Phosphopantothenoyl-L-cysteine in the cytosol. (R)-4'-Phosphopantothenate:L-cysteine ligase (EC 6.3.2.5), encoded by AL536_RS19760.
- H+ + (R)-4'-Phosphopantothenoyl-L-cysteine → CO2 + Phosphopantetheine in the cytosol. N-[(R)-4'-Phosphopantothenoyl]-L-cysteine carboxy-lyase (EC 4.1.1.36), encoded by AL536_RS19760.
- ATP + Phosphopantetheine ⇌ PPi + Dephospho-CoA in the cytosol. ATP:pantetheine-4'-phosphate adenylyltransferase (EC 2.7.7.3), encoded by AL536_RS19715.
- ATP + Dephospho-CoA → ADP + CoA + H+ in the cytosol. ATP:dephospho-CoA 3'-phosphotransferase (EC 2.7.1.24), encoded by AL536_RS08145.
- ATP + L-Cysteine + 4-phosphopantothenate → PPi + AMP + 2 H+ + (R)-4'-Phosphopantothenoyl-L-cysteine in the cytosol. (R)-4'-Phosphopantothenate:L-cysteine ligase (EC 6.3.2.5, 6.3.2.51), encoded by AL536_RS19760.
- NADP + Pantoate ⇌ NADPH + H+ + 2-Dehydropantoate in the cytosol. (R)-Pantoate:NADP+ 2-oxidoreductase (EC 1.1.1.169), encoded by AL536_RS20000 or (AL536_RS17325 and AL536_RS01755).
- H2O + 3-Methyl-2-oxobutanoate + 5-10-Methylenetetrahydrofolate ⇌ Tetrahydrofolate + 2-Dehydropantoate in the cytosol. 5,10-Methylenetetrahydrofolate:3-methyl-2-oxobutanoate hydroxymethyltransferase (EC 2.1.2.11), encoded by AL536_RS08250.
- NADPH + H+ + ALCTT ⇌ NADP + 2,3-Dihydroxy-isovalerate in the cytosol. 2,3-Dihydroxy-3-methylbutanoate:NADP+ oxidoreductase (isomerizing) (EC 1.1.1.86), encoded by AL536_RS20000.
- 2,3-Dihydroxy-isovalerate → H2O + 3-Methyl-2-oxobutanoate in the cytosol. 2,3-Dihydroxy-3-methylbutanoate hydro-lyase (EC 4.2.1.9), encoded by AL536_RS20185.
- H2O + ACP → 2 H+ + Phosphopantetheine + apo-ACP in the cytosol. [Acyl-carrier-protein] 4'-pantetheine-phosphohydrolase (EC 3.1.4.14), encoded by AL536_RS01990.
- CoA + apo-ACP ⇌ Adenosine 3-5-bisphosphate + ACP in the cytosol. CoA:apo-[acyl-carrier-protein] pantetheinephosphotransferase (EC 2.7.8.-, 2.7.8.7), encoded by AL536_RS08010.

Genes: AL536_RS19760, AL536_RS20185, AL536_RS08145, AL536_RS19715, AL536_RS01990, AL536_RS08010, AL536_RS19300, AL536_RS20000, AL536_RS17325, AL536_RS01755, AL536_RS08250